# Cardiolipin Biosynthesis CL(22:6(4Z,7Z,10Z,13Z,16Z,19Z)/16:0/22:6(4Z,7Z,10Z,13Z,16Z,19Z)/18:0) (SMP0072577, PW073593)

Organism: Mus musculus
Category: Metabolic

## Reactions
1. NADH + Dihydroxyacetone phosphate + Hydrogen Ion => NAD + Glycerol 3-phosphate; catalysed by Glycerol-3-phosphate dehydrogenase [NAD(+)], cytoplasmic (Gpd1)
2. Docosahexaenoyl-CoA + Glycerol 3-phosphate => Coenzyme A + LPA(22:6(4Z,7Z,10Z,13Z,16Z,19Z)/0:0); catalysed by Glycerol-3-phosphate acyltransferase 1, mitochondrial (Gpam)
3. Palmityl-CoA + LPA(22:6(4Z,7Z,10Z,13Z,16Z,19Z)/0:0) => Coenzyme A + PA(22:6(4Z,7Z,10Z,13Z,16Z,19Z)/16:0); catalysed by 1-acyl-sn-glycerol-3-phosphate acyltransferase epsilon (Agpat5)
4. Transport: PA(22:6(4Z,7Z,10Z,13Z,16Z,19Z)/16:0) [Mitochondrial Outer Membrane] => PA(22:6(4Z,7Z,10Z,13Z,16Z,19Z)/16:0) [Mitochondrial Inner Membrane]
5. Cytidine triphosphate + PA(22:6(4Z,7Z,10Z,13Z,16Z,19Z)/16:0) => Pyrophosphate + CDP-DG(22:6(4Z,7Z,10Z,13Z,16Z,19Z)/16:0); catalysed by Phosphatidate cytidylyltransferase 2 (Cds2); EC 2.7.7.41
6. CDP-DG(22:6(4Z,7Z,10Z,13Z,16Z,19Z)/16:0) + Glycerol 3-phosphate => Cytidine monophosphate + PGP(22:6(4Z,7Z,10Z,13Z,16Z,19Z)/16:0); catalysed by CDP-diacylglycerol--glycerol-3-phosphate 3-phosphatidyltransferase, mitochondrial (Pgs1); EC 2.7.8.5
7. Water + PGP(22:6(4Z,7Z,10Z,13Z,16Z,19Z)/16:0) => Phosphate + PG(22:6(4Z,7Z,10Z,13Z,16Z,19Z)/16:0); catalysed by Phosphatidylglycerophosphatase and protein-tyrosine phosphatase 1 (Ptpmt1)
8. PG(22:6(4Z,7Z,10Z,13Z,16Z,19Z)/16:0) + CDP-DG(22:6(4Z,7Z,10Z,13Z,16Z,19Z)/18:0) => Cytidine monophosphate + CL(22:6(4Z,7Z,10Z,13Z,16Z,19Z)/16:0/22:6(4Z,7Z,10Z,13Z,16Z,19Z)/18:0); catalysed by Cardiolipin synthase (CMP-forming) (Crls1)

## Linked pathways
Glycolysis via Dihydroxyacetone phosphate

## Proteins
Glycerol-3-phosphate acyltransferase 1, mitochondrial (Gpam, Q61586); Phosphatidylglycerophosphatase and protein-tyrosine phosphatase 1 (Ptpmt1, Q66GT5); CDP-diacylglycerol--glycerol-3-phosphate 3-phosphatidyltransferase, mitochondrial (Pgs1, Q8BHF7); Phosphatidate cytidylyltransferase 2 (Cds2, Q99L43); 1-acyl-sn-glycerol-3-phosphate acyltransferase epsilon (Agpat5, Q9D1E8); Cardiolipin synthase (CMP-forming) (Crls1, Q80ZM8); Glycerol-3-phosphate dehydrogenase [NAD(+)], cytoplasmic (Gpd1, P13707)

## Metabolites
CDP-DG(22:6(4Z,7Z,10Z,13Z,16Z,19Z)/16:0); CDP-DG(22:6(4Z,7Z,10Z,13Z,16Z,19Z)/18:0); CL(22:6(4Z,7Z,10Z,13Z,16Z,19Z)/16:0/22:6(4Z,7Z,10Z,13Z,16Z,19Z)/18:0); Coenzyme A; Cytidine monophosphate; Cytidine triphosphate; Dihydroxyacetone phosphate; Docosahexaenoyl-CoA; Glycerol 3-phosphate; Hydrogen Ion; LPA(22:6(4Z,7Z,10Z,13Z,16Z,19Z)/0:0); NAD; NADH; PA(22:6(4Z,7Z,10Z,13Z,16Z,19Z)/16:0); PG(22:6(4Z,7Z,10Z,13Z,16Z,19Z)/16:0); PGP(22:6(4Z,7Z,10Z,13Z,16Z,19Z)/16:0); Palmityl-CoA; Phosphate; Pyrophosphate; Water

## Summary
Cardiolipin (CL) is an important component of the inner mitochondrial membrane where it constitutes about 20% of the total lipid composition. It is essential for the optimal function of numerous enzymes that are involved in mitochondrial energy metabolism (Wikipedia). Cardiolipin biosynthesis occurs mainly in the mitochondria, but there also exists an alternative synthesis route for CDP-diacylglycerol that takes place in the endoplasmic reticulum. This second route may supplement this pathway. All membrane-localized enzymes are coloured dark green in the image. First, dihydroxyacetone phosphate (or glycerone phosphate) from glycolysis is used by the cytosolic enzyme glycerol-3-phosphate dehydrogenase [NAD(+)] to synthesize sn-glycerol 3-phosphate. Second, the mitochondrial outer membrane enzyme glycerol-3-phosphate acyltransferase esterifies an acyl-group to the sn-1 position of sn-glycerol 3-phosphate to form 1-acyl-sn-glycerol 3-phosphate (lysophosphatidic acid or LPA). Third, the enzyme 1-acyl-sn-glycerol-3-phosphate acyltransferase converts LPA into phosphatidic acid (PA or 1,2-diacyl-sn-glycerol 3-phosphate) by esterifying an acyl-group to the sn-2 position of the glycerol backbone. PA is then transferred to the inner mitochondrial membrane to continue cardiolipin synthesis. Fourth, magnesium-dependent phosphatidate cytidylyltransferase catalyzes the conversion of PA into CDP-diacylglycerol. Fifth, CDP-diacylglycerol--glycerol-3-phosphate 3-phosphatidyltransferase synthesizes phosphatidylglycerophosphate (PGP). Sixth, phosphatidylglycerophosphatase and protein-tyrosine phosphatase dephosphorylates PGP to form phosphatidylglycerol (PG). Last, cardiolipin synthase catalyzes the synthesis of cardiolipin by transferring a phosphatidyl group from a second CDP-diacylglycerol to PG. It requires a divalent metal cation cofactor.